Pyrimidine metabolism in Anaerococcus prevotii DSM 20548
Subsystem of EMBL GEMs Anaerococcus prevotii DSM 20548, a genome-scale metabolic model of Anaerococcus prevotii DSM 20548. It holds 4 reactions and 3 genes.
The model file names no subsystems; reactions are grouped by the subsystem or pathway that their identifiers have in BiGG, VMH, KEGG or MetaCyc, so a group may be only a fragment of its pathway.

reaction | equation | compartment | EC | gene rule | PMID
DCMPDA: DCMP deaminase | DCMP + H+ + H2O <-> DUMP + Ammonium | cytosol | 3.5.4.12 | WP_015777392.1 | -
PYNP1: Pyrimidine-nucleoside phosphorylase (cytosine) | Cytosine + Alpha-D-Ribose 1-phosphate -> Cytidine + Phosphate | cytosol | 2.4.2.2 | WP_012803513.1 | -
ITCY: ITP:cytidine 5'-phosphotransferase | Cytidine + ITP -> CMP + H+ + IDP | cytosol | 2.7.1.48 | WP_015778203.1 | -
URIK3: Uridine kinase (ITP:Uridine) | ITP + Uridine -> H+ + IDP + UMP | cytosol | 2.7.1.48 | WP_015778203.1 | -